One subsystem of 620903.0 (lanl/friendlyNets), a genome-scale metabolic model of Negativicoccus succinicivorans: 13 reactions and 5 genes.
The model file names no subsystems; reactions are grouped by the subsystem or pathway that their identifiers have in BiGG, VMH, KEGG or MetaCyc, so a group may be only a fragment of its pathway.

1. 1-Deoxy-D-xylulose-5-phosphate isomeroreductase, EC 1.1.1.267
   2-C-methyl-D-erythritol4-phosphate + NADP ⇌ 1-deoxy-D-xylulose5-phosphate + NADPH + H+  (cytosol)
   Genes: MBB6477102.1

2. (R)-Mevalonate:NADP+ oxidoreductase (CoA acylating), EC 1.1.1.34
   2 NADPH + 2 H+ + HMG-CoA → Mevalonic acid + 2 NADP + CoA  (cytosol)

3. CTP: 2-C-Methyl-D-erythritol 4-phosphate cytidylyltransferase, EC 2.7.7.60
   CTP + 2-C-methyl-D-erythritol4-phosphate → PPi + 4--cytidine5-diphospho-2-C-methyl-D-erythritol  (cytosol)

4. ATP:4-(Cytidine 5'-diphospho)-2-C-methyl-D-erythritol 2-phosphotransferase, EC 2.7.1.148
   4--cytidine5-diphospho-2-C-methyl-D-erythritol + ATP → ADP + H+ + 2-phospho-4--cytidine5-diphospho-2-C-methyl-D-erythritol  (cytosol)
   Genes: MBB6477556.1

5. 2-Phospho-4-(cytidine 5'-diphospho)-2-C-methyl-D-erythritol CMP-lyase (cyclizing), EC 4.6.1.12
   2-phospho-4--cytidine5-diphospho-2-C-methyl-D-erythritol ⇌ 2-C-methyl-D-erythritol2-4-cyclodiphosphate + CMP  (cytosol)
   Genes: MBB6477119.1

6. (E)-4-hydroxy-3-methylbut-2-en-1-yl-diphosphate:oxidized ferredoxinoxidoreductase (hydrating), EC 1.17.7.1
   2 H+ + 2-C-methyl-D-erythritol2-4-cyclodiphosphate + 2 Reducedferredoxin → H2O + 1-Hydroxy-2-methyl-2-butenyl 4-diphosphate + 2 Oxidizedferredoxin  (cytosol)

7. 1-hydroxy-2-methyl-2-(E)-butenyl 4-diphosphate reductase (dmpp), EC 1.17.1.2
   1-Hydroxy-2-methyl-2-butenyl 4-diphosphate + NADH + H+ → DMAPP + H2O + NAD  (cytosol)
   Genes: MBB6477057.1

8. Dimethylallyl-diphosphate:isopentenyl-diphosphate, EC 2.5.1.1
   Isopentenyldiphosphate + DMAPP → PPi + H+ + Geranyldiphosphate  (cytosol)

9. Geranyl-diphosphate:isopentenyl-diphosphate geranyltrans-transferase, EC 2.5.1.10
   Geranyldiphosphate + Isopentenyldiphosphate → PPi + H+ + Farnesyldiphosphate  (cytosol)
   Genes: MBB6477187.1

10. (2E,6E)-farnesyl-diphosphate:isopentenyl-diphosphate farnesyltranstransferase (adding 4 isopentenyl units), EC 2.5.1.30
   4 Isopentenyldiphosphate + Farnesyldiphosphate → 4 PPi + 4 H+ + all-trans-Heptaprenyl diphosphate  (cytosol)

11. isopentenyl-diphosphate:NAD(P)+ oxidoreductase, EC 1.17.1.2
   NADPH + H+ + 1-Hydroxy-2-methyl-2-butenyl 4-diphosphate → H2O + NADP + Isopentenyldiphosphate  (cytosol)
   Genes: MBB6477057.1

12. (2E,6E)-farnesyl-diphosphate:isopentenyl-diphosphate cistransferase (adding 8 isopentenyl units), EC 2.5.1.31
   7 Isopentenyldiphosphate + trans,trans,cis-Geranylgeranyl diphosphate → 7 PPi + 7 H+ + Bactoprenyl diphosphate  (cytosol)

13. isopentenyl phosphate kinase, EC 2.7.4.-, 2.7.4.26
   ATP + H+ + Isopentenyl phosphate → ADP + Isopentenyldiphosphate  (cytosol)

Genes: MBB6477102.1, MBB6477119.1, MBB6477556.1, MBB6477057.1, MBB6477187.1

Subsystem: Terpenoid backbone biosynthesis